# RNA degradation - Treponema paraluiscuniculi L2
KEGG pathway tpaa03018
Organism: Treponema paraluiscuniculi L2 (Prokaryotes > Bacteria > Spirochaetota > Treponema)
Projected from a reference pathway through KEGG orthologs, so not all of it need apply to this organism.
Only part of this genome's gene assignments is listed here.
Class: Genetic Information Processing > Folding, sorting and degradation

## Genes
- pfk (TPLL2_0108): 6-phosphofructokinase [K00850; EC 2.7.1.11]
- pnp (TPLL2_0886): polyribonucleotide nucleotidyltransferase [K00962; EC 2.7.7.8]
- pcnB2 (TPLL2_0596): tRNA polynucleotide adenylyltransferase [K00970; EC 2.7.7.19]
- eno (TPLL2_0817): phosphopyruvate hydratase [K01689; EC 4.2.1.11]
- rho (TPLL2_0254): transcription termination factor Rho [K03628]
- dnaK (TPLL2_0216): molecular chaperone DnaK [K04043]
- groEL (TPLL2_0030): chaperone GroEL [K04077; EC 5.6.1.7]
- TPLL2_0770: putative ATP-dependent RNA helicase [K05592; EC 5.6.2.7]
- TPLL2_1018: ribonucrease Y [K18682; EC 3.1.-.-]
